universe_archaea (cdanielmachado/carveme): Pentose phosphate pathway
Organism: an organism or community that the file does not name
19 reactions.
The model file names no subsystems; reactions are grouped by the subsystem or pathway that their identifiers have in BiGG, VMH, KEGG or MetaCyc, so a group may be only a fragment of its pathway.

1. DGUO
   D-Glucose + Ubiquinol-8 => D-glucono-1,5-lactone + 4 H+ + Ubiquinone-8  (cytosol)

2. G6PDH1, EC 1.1.1.363, 1.1.1.388
   D-Glucose 6-phosphate + NAD+ => 6-phospho-D-glucono-1,5-lactone + H+ + NADH  (cytosol)

3. Glucose 6-phosphate dehydrogenase, EC 1.1.1.363, 1.1.1.49
   D-Glucose 6-phosphate + NADP+ <=> 6-phospho-D-glucono-1,5-lactone + H+ + NADPH  (cytosol)

4. 6-phosphogluconolactonase, EC 3.1.1.31
   6-phospho-D-glucono-1,5-lactone + H2O => 6-Phospho-D-gluconate + H+  (cytosol)

5. 6-phosphogluconate dehydratase, EC 4.2.1.12
   6-Phospho-D-gluconate => 2-Dehydro-3-deoxy-D-gluconate 6-phosphate + H2O  (cytosol)

6. 2-dehydro-3-deoxy-phosphogluconate aldolase, EC 4.1.2.14, 4.1.2.55
   2-Dehydro-3-deoxy-D-gluconate 6-phosphate => Glyceraldehyde 3-phosphate + Pyruvate  (cytosol)

7. Transaldolase, EC 2.2.1.2
   Glyceraldehyde 3-phosphate + Sedoheptulose 7-phosphate <=> D-Erythrose 4-phosphate + D-Fructose 6-phosphate  (cytosol)

8. Sedoheptulose 1,7-bisphosphate D-glyceraldehyde-3-phosphate-lyase, EC 4.1.2.13
   Sedoheptulose 1,7-bisphosphate <=> Dihydroxyacetone phosphate + D-Erythrose 4-phosphate  (cytosol)

9. Transketolase, EC 2.2.1.1
   D-Erythrose 4-phosphate + D-Xylulose 5-phosphate <=> D-Fructose 6-phosphate + Glyceraldehyde 3-phosphate  (cytosol)

10. Transketolase, EC 2.2.1.1
   Alpha-D-Ribose 5-phosphate + D-Xylulose 5-phosphate <=> Glyceraldehyde 3-phosphate + Sedoheptulose 7-phosphate  (cytosol)

11. Phosphofructokinase (s7p), EC 2.7.1.11
   ATP + Sedoheptulose 7-phosphate => ADP + H+ + Sedoheptulose 1,7-bisphosphate  (cytosol)

12. Sedoheptulose-bisphosphatase, EC 3.1.3.11, 3.1.3.37
   H2O + Sedoheptulose 1,7-bisphosphate => Phosphate + Sedoheptulose 7-phosphate  (cytosol)

13. Phosphogluconate dehydrogenase, EC 1.1.1.351, 1.1.1.44
   6-Phospho-D-gluconate + NADP+ => CO2 + NADPH + D-Ribulose 5-phosphate  (cytosol)

14. Ribulose 5-phosphate 3-epimerase, EC 5.1.3.1
   D-Ribulose 5-phosphate <=> D-Xylulose 5-phosphate  (cytosol)

15. Phosphoketolase (xylulose-5-phosphate utilizing)
   Phosphate + D-Xylulose 5-phosphate => Acetyl phosphate + Glyceraldehyde 3-phosphate + H2O  (cytosol)

16. Ribose-5-phosphate isomerase, EC 5.3.1.6
   Alpha-D-Ribose 5-phosphate <=> D-Ribulose 5-phosphate  (cytosol)

17. Glucose 6 phosphate isomerase, EC 5.1.3.15, 5.3.1.9
   D-Glucose 6-phosphate <=> Beta D glucose 6 phosphate  (cytosol)

18. Beta-D-Glucose-6-phosphate NADP+ 1-oxoreductase, EC 1.1.1.363, 1.1.1.49
   Beta D glucose 6 phosphate + NADP+ => 6-phospho-D-glucono-1,5-lactone + H+ + NADPH  (cytosol)

19. PPM2_2
   2-deoxy-alpha-D-ribose 1-phosphate => 2-Deoxy-D-ribose 5-phosphate + 2 H+  (cytosol)